One subsystem of filtered-Reactions.tbl (DriesClose/Validation-PaRMMoSaHN), a genome-scale metabolic model of an organism or community that the file does not name: 5 reactions and 3 genes.

1. L-arogenate hydro-lyase (decarboxylating; L-phenylalanine-forming), EC 4.2.1.51
   H+ + Pretyrosine -> H2O + CO2 + L-Phenylalanine  (cytosol)
   Genes: MAHDIM_09910

2. Chorismate pyruvatemutase, EC 5.4.99.5
   Chorismate -> Prephenate  (cytosol)
   Genes: MAHDIM_09910

3. prephenate hydro-lyase (decarboxylating; phenylpyruvate-forming), EC 4.2.1.51
   H+ + Prephenate -> H2O + CO2 + Phenylpyruvate  (cytosol)
   Genes: MAHDIM_09910

4. L-arogenate:2-oxoglutarate aminotransferase, EC 2.6.1.78
   Oxaloacetate + Pretyrosine <-> L-Aspartate + Prephenate  (cytosol)
   Genes: MAHDIM_00625 or MAHDIM_10410

5. L-arogenate:2-oxoglutarate aminotransferase, EC 2.6.1.79
   2-Oxoglutarate + Pretyrosine <-> L-Glutamate + Prephenate  (cytosol)
   Genes: MAHDIM_00625 or MAHDIM_10410

Genes: MAHDIM_09910, MAHDIM_00625, MAHDIM_10410

Subsystem: L-phenylalanine biosynthesis II